C_beijerinckii_791 (DriesClose/Validation-PaRMMoSaHN): rosmarinic acid biosynthesis I
Organism: an organism or community that the file does not name
7 reactions and 5 genes.

reaction | equation | compartment | EC | gene rule | PMID
L-Tryptophan:2-oxoglutarate aminotransferase | 2-Oxoglutarate + L-Tryptophan <-> L-Glutamate + Indolepyruvate | cytosol | 2.6.1.1, 2.6.1.57, 2.6.1.27 | HFBJIN_09260 or HFBJIN_21080 or HFBJIN_22180 | -
5-Hydroxy-L-tryptophan:2-oxoglutarate aminotransferase | 2-Oxoglutarate + 5-Hydroxy-L-tryptophan <-> L-Glutamate + 5-Hydroxyindolepyruvate | cytosol | 2.6.1.1, 2.6.1.57, 2.6.1.27 | HFBJIN_09260 or HFBJIN_21080 or HFBJIN_22180 | -
Phenyllactate:NAD+ oxidoreductase | NAD + PLCT <-> H+ + NADH + Phenylpyruvate | cytosol | 1.1.1.110, 1.1.1.222 | HFBJIN_08140 | -
Phenyllactate:NADP+ oxidoreductase | NADP + PLCT <-> H+ + NADPH + Phenylpyruvate | cytosol | 1.1.1.110, 1.1.1.222 | HFBJIN_08140 | -
Ferulate:CoA ligase (AMP-forming) | ATP + CoA + Ferulate -> PPi + H+ + AMP + Feruloyl-CoA | cytosol | 6.2.1.34 | HFBJIN_10905 | -
4-hydroxyphenyllactate:NAD+ oxidoreductase | NAD + HPL <-> H+ + NADH + p-hydroxyphenylpyruvate | cytosol | 1.1.1.110, 1.1.1.222 | HFBJIN_08140 | -
4-Hydroxyphenyllactate:NADP+ oxidoreductase | NADP + HPL <-> H+ + NADPH + p-hydroxyphenylpyruvate | cytosol | 1.1.1.110, 1.1.1.222 | HFBJIN_08140 | -

Genes: HFBJIN_09260, HFBJIN_21080, HFBJIN_22180, HFBJIN_08140, HFBJIN_10905